A KEGG organism pathway
Organism: Klebsiella oxytoca CAV1374 (Prokaryotes > Bacteria > Enterobacteria > Klebsiella)
Projected from a reference pathway through KEGG orthologs, so not all of it need apply to this organism.

[Reactions]
- Chorismate => 2-Amino-2-deoxyisochorismate. 2-Amino-2-deoxyisochorismate + L-Glutamate <=> Chorismate + L-Glutamine (R08956, EC 2.6.1.86). Catalysed by 2-amino-4-deoxychorismate synthase: AB185_20690.
- Chorismate => Anthranilate. Chorismate + L-Glutamine <=> Anthranilate + Pyruvate + L-Glutamate (R00986, EC 4.1.3.27). Catalysed by anthranilate synthase component I: AB185_23850.

Name of this pathway: Phenazine biosynthesis - Klebsiella oxytoca CAV1374
KEGG pathway koc00405
Class: Metabolism > Biosynthesis of other secondary metabolites
